Nucleotide metabolism in an organism or community that the file does not name
Subsystem of Model Exported from COBRA Toolbox (emilpaulitz/PCM), a genome-scale metabolic model of an organism or community that the file does not name. It holds 49 reactions and 6 genes.

reaction | equation | compartment | EC | gene rule | PMID
N6-(1,2-dicarboxyethyl)AMP AMP-lyase (fumarate-forming) | adenylo-succinate => Adenosine 5-monophosphate + Fumarate | chloroplast | 4.3.2.2 | ATN13_1G41600 | -
ATP:AMP phosphotransferase | Adenosine 5-monophosphate + Adenosine 5-triphosphate => 2 Adenosine 5-diphosphate | chloroplast | 2.7.4.3 | ATN13_5G35800 | -
ATP:AMP phosphotransferase (reversible) | 2 Adenosine 5-diphosphate => Adenosine 5-monophosphate + Adenosine 5-triphosphate | chloroplast | 2.7.4.3 | ATN13_5G35800 | -
AMP aminohydrolase | Adenosine 5-monophosphate + H2O, water + H+, proton => Inosine 5-Monophosphate + Ammonia | chloroplast | - | - | -
IMP:NAD+ oxidoreductase | H2O, water + H+, proton + Inosine 5-Monophosphate + NAD+ => NADH + Xanthosine 5'-phosphate | chloroplast | - | - | -
IMP:NAD+ oxidoreductase (reversible) | NADH + Xanthosine 5'-phosphate => H2O, water + H+, proton + Inosine 5-Monophosphate + NAD+ | chloroplast | - | - | -
ATP pyrophosphohydrolase | H2O, water + Adenosine 5-triphosphate => Adenosine 5-monophosphate + Diphosphate, Pyrophosphate + H+, proton | chloroplast | - | - | -
UMP:diphosphate phospho-alpha-D-ribosyltransferase | Diphosphate, Pyrophosphate + Uridine 5-phosphate => 5-Phosphoribosyl 1-pyrophosphate + Uracil | chloroplast | - | ATN13_3G49500 | -
UMP:diphosphate phospho-alpha-D-ribosyltransferase (reversible) | 5-Phosphoribosyl 1-pyrophosphate + Uracil => Diphosphate, Pyrophosphate + Uridine 5-phosphate | chloroplast | - | ATN13_3G49500 | -
ATP:UMP phosphotransferase | Adenosine 5-triphosphate + Uridine 5-phosphate => Adenosine 5-diphosphate + Uridine diphosphate | chloroplast | - | ATN13_3G27910 | -
ATP:UMP phosphotransferase (reversible) | Adenosine 5-diphosphate + Uridine diphosphate => Adenosine 5-triphosphate + Uridine 5-phosphate | chloroplast | - | ATN13_3G27910 | -
ATP:UDP phosphotransferase | Adenosine 5-triphosphate + Uridine diphosphate => Adenosine 5-diphosphate + Uridine triphosphate | chloroplast | 2.7.4.6 | ATN13_5G62130 | -
ATP:nucleoside-diphosphate phosphotransferase (reversible) | Adenosine 5-diphosphate + Nucleoside triphosphate => Adenosine 5-triphosphate + H+, proton + NDP | chloroplast | 2.7.4.6 | ATN13_5G62130 | -
ATP:GDP phosphotransferase | Adenosine 5-triphosphate + Guanosine diphosphate => Adenosine 5-diphosphate + Guanosine triphosphate | chloroplast | 2.7.4.6 | ATN13_5G62130 | -
ATP:GMP phosphotransferase (reversible) | Adenosine 5-diphosphate + 2 H+, proton + Guanosine diphosphate => Adenosine 5-triphosphate + GMP | chloroplast | - | - | -
ATP:nucleoside-diphosphate phosphotransferase | Adenosine 5-triphosphate + H+, proton + NDP => Adenosine 5-diphosphate + Nucleoside triphosphate | chloroplast | 2.7.4.6 | ATN13_5G62130 | -
ATP:CMP phosphotransferase (reversible) | Adenosine 5-diphosphate + CDP => Adenosine 5-triphosphate + Cytidine 5-monophosphate | chloroplast | - | - | -
ATP:GMP phosphotransferase | Adenosine 5-triphosphate + GMP => Adenosine 5-diphosphate + 2 H+, proton + Guanosine diphosphate | chloroplast | - | - | -
ATP:IDP phosphotransferase (reversible) | Adenosine 5-diphosphate + ITP => Adenosine 5-triphosphate + H+, proton + IDP | chloroplast | 2.7.4.6 | ATN13_5G62130 | -
ATP:CMP phosphotransferase | Adenosine 5-triphosphate + Cytidine 5-monophosphate => Adenosine 5-diphosphate + CDP | chloroplast | - | - | -
ATP:dAMP phosphotransferase (reversible) | Adenosine 5-diphosphate + dADP => Adenosine 5-triphosphate + dAMP | chloroplast | - | ATN13_5G35800 | -
ATP:CDP phosphotransferase | Adenosine 5-triphosphate + CDP => Adenosine 5-diphosphate + Cytidine triphosphate | chloroplast | 2.7.4.6 | ATN13_5G62130 | -
ATP:dTDP phosphotransferase (reversible) | Adenosine 5-diphosphate + dTTP => Adenosine 5-triphosphate + H+, proton + dTDP | chloroplast | - | ATN13_5G62130 | -
ATP:IDP phosphotransferase | Adenosine 5-triphosphate + H+, proton + IDP => Adenosine 5-diphosphate + ITP | chloroplast | 2.7.4.6 | ATN13_5G62130 | -
ATP:dCDP phosphotransferase (reversible) | Adenosine 5-diphosphate + dCTP => Adenosine 5-triphosphate + H+, proton + dCDP | chloroplast | - | ATN13_5G62130 | -
ATP:dADP phosphotransferase | Adenosine 5-triphosphate + dADP => Adenosine 5-diphosphate + dATP | chloroplast | 2.7.4.6 | ATN13_5G62130 | -
ATP:dUDP phosphotransferase (reversible) | Adenosine 5-diphosphate + dUTP => Adenosine 5-triphosphate + dUDP | chloroplast | - | ATN13_5G62130 | -
ATP:guanosine 5'-phosphotransferase | Adenosine 5-triphosphate + H+, proton + Guanosine => Adenosine 5-diphosphate + GMP | chloroplast | - | - | -
ATP:dIDP phosphotransferase (reversible) | Adenosine 5-diphosphate + dITP => Adenosine 5-triphosphate + H+, proton + dIDP | chloroplast | - | ATN13_5G62130 | -
xanthosine-5'-phosphate:ammonia ligase (AMP-forming) | Adenosine 5-triphosphate + Xanthosine 5'-phosphate + Ammonia => Adenosine 5-monophosphate + Diphosphate, Pyrophosphate + 2 H+, proton + GMP | chloroplast | - | - | -
adenosine aminohydrolase | H2O, water + H+, proton + Adenosine => Inosine + Ammonia | chloroplast | - | - | -
inosine ribohydrolase | H2O, water + Inosine => Hypoxanthine + D-Ribose | chloroplast | - | - | -
inosine:phosphate alpha-D-ribosyltransferase | Orthophosphate + 2 H+, proton + Inosine => Hypoxanthine + alpha-D-Ribose 1-phosphate | chloroplast | - | - | -
adenosine:phosphate alpha-D-ribosyltransferase (reversible) | Adenine + alpha-D-Ribose 1-phosphate => Orthophosphate + 2 H+, proton + Adenosine | chloroplast | - | - | -
adenosine:phosphate alpha-D-ribosyltransferase | Orthophosphate + 2 H+, proton + Adenosine => Adenine + alpha-D-Ribose 1-phosphate | chloroplast | - | - | -
dCMP aminohydrolase | H2O, water + H+, proton + dCMP => dUMP + Ammonia | chloroplast | - | - | -
ATP:dGDP phosphotransferase | Adenosine 5-triphosphate + H+, proton + dGDP => Adenosine 5-diphosphate + dGTP | chloroplast | - | ATN13_5G62130 | -
cytidine aminohydrolase | H2O, water + H+, proton + Cytidine => Uridine + Ammonia | chloroplast | - | - | -
ATP:dTDP phosphotransferase | Adenosine 5-triphosphate + H+, proton + dTDP => Adenosine 5-diphosphate + dTTP | chloroplast | - | ATN13_5G62130 | -
dUTP nucleotidohydrolase | H2O, water + H+, proton + dUTP => Diphosphate, Pyrophosphate + dUMP | chloroplast | - | - | -
guanosine:phosphate alpha-D-ribosyltransferase | Orthophosphate + 2 H+, proton + Guanosine => Guanine + alpha-D-Ribose 1-phosphate | chloroplast | - | - | -
ATP:dCDP phosphotransferase | Adenosine 5-triphosphate + H+, proton + dCDP => Adenosine 5-diphosphate + dCTP | chloroplast | - | ATN13_5G62130 | -
dCTP aminohydrolase | H2O, water + dCTP => 3 H+, proton + dUTP + Ammonia | chloroplast | - | - | -
deoxycytidine aminohydrolase | H2O, water + H+, proton + Deoxycytidine => Deoxyuridine + Ammonia | chloroplast | - | - | -
ATP:dIDP phosphotransferase | Adenosine 5-triphosphate + H+, proton + dIDP => Adenosine 5-diphosphate + dITP | chloroplast | - | ATN13_5G62130 | -
UTP:formate 2'-oxidoreductase | Formate + Uridine triphosphate + H+, proton => H2O, water + dUTP + CO2, carbon dioxide | chloroplast | - | - | -
ATP:dAMP phosphotransferase | Adenosine 5-triphosphate + dAMP => Adenosine 5-diphosphate + dADP | chloroplast | - | ATN13_5G35800 | -
ATP:dUDP phosphotransferase | Adenosine 5-triphosphate + dUDP => Adenosine 5-diphosphate + dUTP | chloroplast | - | ATN13_5G62130 | -
N6-(1,2-dicarboxyethyl)AMP AMP-lyase (fumarate-forming) | adenylo-succinate => Adenosine 5-monophosphate + Fumarate | chloroplast | 4.3.2.2 | ATN13_4G25710 | -

Genes: ATN13_5G35800, ATN13_5G62130, ATN13_3G27910, ATN13_3G49500, ATN13_1G41600, ATN13_4G25710